Path2Models BMID000000141713: Cyanoamino acid metabolism
Organism: Ureaplasma urealyticum serovar 10 (strain ATCC 33699 / Western)
2 reactions and 1 gene.
The model assigns no subsystems; reactions are grouped by the KEGG pathway of their KEGG reaction, so a group may be only a fragment of its pathway. Arrows are two-way because the pipeline did not curate directions.

1. L-aspartate:ammonia ligase (AMP-forming) (MNXR844_i), EC 6.3.1.1, 6.3.5.4
   H(+) + diphosphate(3-) + AMP + L-asparagine zwitterion <=> NH4(+) + ATP + L-aspartate(1-)  (intracellular)
   Genes: UUR10_0372

2. L-Asparagine amidohydrolase (MNXR842_i), EC 3.5.1.1, 3.5.1.38, 3.5.5.4
   NH4(+) + L-aspartate(1-) <=> L-asparagine zwitterion + H2O  (intracellular)
   Genes: UUR10_0372